Glyoxylate and dicarboxylate metabolism in Escherichia coli O104 H4 str Ec11 9990
Subsystem of AGORA2 Escherichia coli O104 H4 str Ec11 9990, a genome-scale metabolic model of Escherichia coli O104 H4 str Ec11 9990, version 2.01. It holds 20 reactions and 41 genes.

1. 2-Hydroxy-3-oxoadipate glyoxylate-lyase (carboxylating) (2H3OGL)
   2-Hydroxy-3-oxoadipate + Carbon dioxide <=> 2-Oxoglutarate + glyoxylate + proton  (cytosol)
   Genes: AK816_RS07540

2. glyoxalate carboligase (GLXCL), EC 4.1.1.47
   2 glyoxylate + proton => 2-Hydroxy-3-oxopropanoate + Carbon dioxide  (cytosol)
   Genes: AK816_RS22465 or WP_001096878.1

3. hydroxypyruvate isomerase (HPYRI), EC 5.3.1.22
   3-hydroxypyruvate <=> 2-Hydroxy-3-oxopropanoate  (cytosol)
   Genes: AK816_RS09925 or WP_000943556.1 or AK816_RS22470

4. tartronate semialdehyde reductase irreversible (TRSAR)
   2-Hydroxy-3-oxopropanoate + proton + Nicotinamide adenine dinucleotide - reduced => D-glycerate + Nicotinamide adenine dinucleotide  (cytosol)
   Genes: (WP_000765839.1 or AK816_RS12485 or WP_001303675.1 or AK816_RS22475) or (AK816_RS12485 or WP_000765839.1 or AK816_RS22475 or WP_001303675.1)

5. Glycerate Kinase (GLYCK2), EC 2.7.1.165, 2.7.1.31
   ATP + D-glycerate => D-Glycerate 2-phosphate + ADP + proton  (cytosol)
   Genes: AK816_RS03510 or AK816_RS08400 or WP_000789751.1

6. tartronate semialdehyde reductase, NADP (TRSARry), EC 1.1.1.60
   2-Hydroxy-3-oxopropanoate + proton + Nicotinamide adenine dinucleotide phosphate - reduced <=> D-glycerate + Nicotinamide adenine dinucleotide phosphate  (cytosol)
   Genes: (AK816_RS22475 or WP_001303675.1 or AK816_RS12485 or WP_000765839.1) or (WP_001303675.1 or AK816_RS22475 or WP_000765839.1 or AK816_RS12485)

7. Glyoxylate Oxidase (GLXO1)
   glyoxylate + Water + Nicotinamide adenine dinucleotide => 2 proton + Nicotinamide adenine dinucleotide - reduced + oxalate(2-)  (cytosol)
   Genes: WP_001075711.1 or WP_000153502.1 or WP_000183978.1 or WP_000115944.1

8. Glyoxylate synthase, reversible (GLXS), EC 2.3.3.9
   Coenzyme A + proton + L-malate <=> Acetyl-CoA + glyoxylate + Water  (cytosol)
   Genes: 1240760.3.2333_45.peg or 1240760.3.3460_44.peg

9. Formate Dehydrogenase (FDH), EC 1.2.1.2
   Formate + Nicotinamide adenine dinucleotide => Carbon dioxide + Nicotinamide adenine dinucleotide - reduced  (cytosol)
   Genes: AK816_RS02440 or (AK816_RS02430 or AK816_RS02425) or AK816_RS02435 or AK816_RS02565 or (AK816_RS16790 or AK816_RS16785) or AK816_RS16775 or AK816_RS16780 or AK816_RS16795

10. Glycolaldehyde dehydrogenase (GCALDDr), EC 1.2.1.21
   glycolaldehyde + Water + Nicotinamide adenine dinucleotide <=> glycolate + 2 proton + Nicotinamide adenine dinucleotide - reduced  (cytosol)
   Genes: AK816_RS02125

11. Glycolate oxidase (GLYCTO1), EC 1.1.3.15
   glycolate + O2 => glyoxylate + Hydrogen peroxide  (cytosol)
   Genes: WP_000026117.1 or (unknown gene and AK816_RS11720)

12. Glycolate oxidase (GLYCTO2), EC 1.1.3.15
   glycolate + Ubiquinone-8 => glyoxylate + Ubiquinol-8  (cytosol)
   Genes: AK816_RS11720 and AK816_RS11710 and AK816_RS11715

13. Glycolate oxidase (GLYCTO3), EC 1.1.3.15
   glycolate + Menaquinone 8 => glyoxylate + Menaquinol 8  (cytosol)
   Genes: AK816_RS11715 and AK816_RS11720 and AK816_RS11710

14. Glycolate oxidase (GLYCTO4), EC 1.1.3.15
   2-Demethylmenaquinone 8 + glycolate => 2-Demethylmenaquinol 8 + glyoxylate  (cytosol)
   Genes: AK816_RS11710 and AK816_RS11720 and AK816_RS11715

15. lacaldehyde reductase (S-propane-1,2-diol forming) (LCARS), EC 1.1.1.77
   proton + (S)-lactaldehyde + Nicotinamide adenine dinucleotide - reduced <=> (S)-propane-1,2-diol + Nicotinamide adenine dinucleotide  (cytosol)
   Genes: (AK816_RS10260 or WP_000013588.1) or (WP_000013588.1 or AK816_RS10260)

16. Phosphoglycolate Phosphatase (PGLYCP), EC 3.1.3.18
   2-phosphonatoglycolate(3-) + Water => glycolate + hydrogenphosphate  (cytosol)
   Genes: AK816_RS13730 or WP_000032688.1

17. (R,R)-tartrate carboxy-lyase (D-glycerate-forming), irreversible (TARCGLYLi)
   proton + L-tartrate => Carbon dioxide + D-glycerate  (cytosol)
   Genes: AK816_RS04625 and AK816_RS04625

18. L(+)-tartrate dehydratase (TARTD), EC 4.2.1.32
   L-tartrate => Water + Oxaloacetate  (cytosol)
   Genes: AK816_RS12165 or AK816_RS12160

19. tartrate dehydrogenase (TARTRDH), EC 1.1.1.93
   Nicotinamide adenine dinucleotide + L-tartrate <=> proton + Nicotinamide adenine dinucleotide - reduced + Oxaloglycolate  (cytosol)
   Genes: (AK816_RS04625 and AK816_RS04625) or AK816_RS04625

20. meso-Tartaric acid:NAD+ oxidoreductase (TARTRDH2), EC 1.1.1.93
   Nicotinamide adenine dinucleotide + meso-Tartrate <=> proton + Nicotinamide adenine dinucleotide - reduced + Oxaloglycolate  (cytosol)
   Genes: (AK816_RS04625 and AK816_RS04625) or AK816_RS04625